One subsystem of AGORA2 Escherichia coli KTE133, a genome-scale metabolic model of Escherichia coli KTE133, version 2.01: 4 reactions and 7 genes.

1. N-Methyl-2-oxoglutaramate methylamidohydrolase
   H2O + N-Methyl-2-oxoglutaramate <=> 2-Oxoglutarate + methylammonium  (cytosol)
   Genes: WIW_RS03665 or WP_001297937.1 or WP_001350194.1

2. Octopamine hydro-lyase (deaminating)
   p-Hydroxyphenylethanolamine <=> (4-hydroxyphenyl)acetaldehyde + Ammonium  (cytosol)
   Genes: WIW_RS11445 or WP_001313999.1

3. NADH:trimethylamine-N-oxide oxidoreductase, irreversible
   FAD + H2O + trimethylamine => FADH2 + H+ + Trimethylamine N-oxide  (cytosol)
   Genes: WIW_RS13735 or WIW_RS17760

4. NADH:trimethylamine-N-oxide oxidorductase, irreversible
   2 H+ + NADH + Trimethylamine N-oxide => H2O + NAD+ + trimethylamine  (cytosol)
   Genes: WIW_RS13735 or WIW_RS17760

Subsystem: Primary amine metabolism